One subsystem of HOT1A3_NCBI_EC_numbers_gapfill_model_SEED_model (wosnat/HOT1A3-model), a genome-scale metabolic model of an organism or community that the file does not name: 16 reactions and 11 genes.
The model file names no subsystems; reactions are grouped by the subsystem or pathway that their identifiers have in BiGG, VMH, KEGG or MetaCyc, so a group may be only a fragment of its pathway.

1. 6-Phospho-D-glucono-1,5-lactone lactonohydrolase, EC 3.1.1.31
   H2O + 6-phospho-D-glucono-1-5-lactone → H+ + 6-Phospho-D-gluconate  (cytosol_0)
   Genes: ACZ81_RS11750

2. 6 Phospho D gluconate hydro lyase2 dehydro 3 deoxy 6 phospho D gluconate forming, EC 4.2.1.12
   6-Phospho-D-gluconate → H2O + 2-Keto-3-deoxy-6-phosphogluconate  (cytosol_0)
   Genes: ACZ81_RS11745

3. 2 dehydro 3 deoxy D gluconate 6 phosphate D glyceraldehyde 3 phosphate lyase, EC 4.1.2.-, 4.1.2.14
   2-Keto-3-deoxy-6-phosphogluconate → Pyruvate + Glyceraldehyde3-phosphate  (cytosol_0)
   Genes: ACZ81_RS11890

4. sedoheptulose 7 phosphate D glyceraldehyde 3 phosphate glyceronetransferase, EC 2.2.1.2
   Glyceraldehyde3-phosphate + Sedoheptulose7-phosphate ⇌ D-fructose-6-phosphate + D-Erythrose4-phosphate  (cytosol_0)
   Genes: ACZ81_RS15040

5. TRANSALDOL-RXN, EC 2.2.1.2
   Glyceraldehyde3-phosphate + Sedoheptulose7-phosphate ⇌ D-Erythrose4-phosphate + 6-O-phosphonato-beta-D-fructofuranose  (cytosol_0)
   Genes: ACZ81_RS15040

6. Sedoheptulose 7 phosphate D glyceraldehyde 3 phosphate glycolaldehyde transferase, EC 2.2.1.1
   Glyceraldehyde3-phosphate + Sedoheptulose7-phosphate ⇌ ribose-5-phosphate + D-Xylulose5-phosphate  (cytosol_0)
   Genes: ACZ81_RS03935

7. D ribose 5 phosphate aldose ketose isomerase, EC 5.3.1.6
   ribose-5-phosphate ⇌ D-Ribulose5-phosphate  (cytosol_0)
   Genes: ACZ81_RS14590

8. D-Ribulose-5-phosphate 3-epimerase, EC 5.1.3.1
   D-Ribulose5-phosphate ⇌ D-Xylulose5-phosphate  (cytosol_0)
   Genes: ACZ81_RS01925

9. D-ribose-5-phosphate aldose-ketose-isomerase, EC 5.3.1.6
   alpha-D-Ribose 5-phosphate ⇌ D-Ribulose5-phosphate  (cytosol_0)
   Genes: ACZ81_RS14590

10. D-Ribose 1,5-phosphomutase, EC 5.4.2.2, 5.4.2.7
   Ribose 1-phosphate ⇌ ribose-5-phosphate  (cytosol_0)
   Genes: ACZ81_RS07420

11. ATP D ribose 5 phosphate diphosphotransferase, EC 2.7.6.1
   ribose-5-phosphate + ATP → H+ + PRPP + AMP  (cytosol_0)
   Genes: unknown gene

12. 6-Phospho-D-gluconate:NADP+ 2-oxidoreductase (decarboxylating), EC 1.1.1.351, 1.1.1.44
   NADP + 6-Phospho-D-gluconate → NADPH + CO2 + D-Ribulose5-phosphate  (cytosol_0)
   Genes: ACZ81_RS11705

13. 6-Phospho-D-gluconate hydro-lyase(2-dehydro-3-deoxy-6-phospho-D-gluconate-forming), EC 4.2.1.12
   6-Phospho-D-gluconate → H2O + 2-Dehydro-3-deoxy-D-galactonate 6-phosphate  (cytosol_0)
   Genes: ACZ81_RS11745

14. ATP:D-Gluconate 6-phosphotransferase, EC 2.7.1.12
   ATP + GLCN → ADP + H+ + 6-Phospho-D-gluconate  (cytosol_0)
   Genes: ACZ81_RS16640

15. beta-D-Glucose:NAD+ 1-oxoreductase, EC 1.1.1.118, 1.1.1.47
   NAD + beta-D-Glucose ⇌ NADH + H+ + Gluconolactone  (cytosol_0)
   Genes: ACZ81_RS08640

16. beta-D-Glucose:NADP+ 1-oxoreductase, EC 1.1.1.119, 1.1.1.47
   NADP + beta-D-Glucose ⇌ NADPH + H+ + Gluconolactone  (cytosol_0)
   Genes: ACZ81_RS08640

Genes: ACZ81_RS11890, ACZ81_RS14590, ACZ81_RS11745, ACZ81_RS01925, ACZ81_RS11750, ACZ81_RS15040, ACZ81_RS11705, ACZ81_RS03935, ACZ81_RS16640, ACZ81_RS08640, ACZ81_RS07420

Subsystem: Pentose phosphate pathway